Cardiolipin Biosynthesis CL(a-13:0/i-24:0/i-18:0/i-18:0) (SMP0049027, PW049935)

Organism: Homo sapiens
Category: Disease

Description
Cardiolipin (CL) is an important component of the inner mitochondrial membrane where it constitutes about 20% of the total lipid composition. It is essential for the optimal function of numerous enzymes that are involved in mitochondrial energy metabolism. (Wikipedia) Cardiolipin biosynthesis occurs mainly in the mitochondria, but there also exists an alternative synthesis route for CDP-diacylglycerol that takes place in the endoplasmic reticulum. This second route may supplement this pathway. All membrane-localized enzymes are coloured dark green in the image. First, dihydroxyacetone phosphate (or glycerone phosphate) from glycolysis is used by the cytosolic enzyme glycerol-3-phosphate dehydrogenase [NAD(+)] to synthesize sn-glycerol 3-phosphate. Second, the mitochondrial outer membrane enzyme glycerol-3-phosphate acyltransferase esterifies an acyl-group to the sn-1 position of sn-glycerol 3-phosphate to form 1-acyl-sn-glycerol 3-phosphate (lysophosphatidic acid or LPA). Third, the enzyme 1-acyl-sn-glycerol-3-phosphate acyltransferase converts LPA into phosphatidic acid (PA or 1,2-diacyl-sn-glycerol 3-phosphate) by esterifying an acyl-group to the sn-2 position of the glycerol backbone. PA is then transferred to the inner mitochondrial membrane to continue cardiolipin synthesis. Fourth, magnesium-dependent phosphatidate cytidylyltransferase catalyzes the conversion of PA into CDP-diacylglycerol. Fifth, CDP-diacylglycerol--glycerol-3-phosphate 3-phosphatidyltransferase synthesizes phosphatidylglycerophosphate (PGP). Sixth, phosphatidylglycerophosphatase and protein-tyrosine phosphatase dephosphorylates PGP to form phosphatidylglycerol (PG). Last, cardiolipin synthase catalyzes the synthesis of cardiolipin by transferring a phosphatidyl group from a second CDP-diacylglycerol to PG. It requires a divalent metal cation cofactor. Newly synthesized cardiolipins undergo remodeling, a process carried out by the enzyme tafazzin. A mutated tafazzin gene disrupts this post-synthetic remodeling and causes Barth syndrome (BTHS), an X-linked human disease (PMID: 16973164). BTHS patients seem to lack acyl specificity and consequently, many potential cardiolipin species can exist (PMID: 16226238).

Steps
1. NADH + Dihydroxyacetone phosphate + Hydrogen Ion => NAD + Glycerol 3-phosphate; catalyst: Glycerol-3-phosphate dehydrogenase [NAD(+)], cytoplasmic (GPD1)
2. Anteisotridecanoyl-CoA + Glycerol 3-phosphate => Coenzyme A + LPA(a-13:0/0:0); catalyst: Glycerol-3-phosphate acyltransferase 1, mitochondrial (GPAM)
3. Isotetracosanoyl-CoA + LPA(a-13:0/0:0) => Coenzyme A + PA(a-13:0/i-24:0); catalyst: 1-acyl-sn-glycerol-3-phosphate acyltransferase epsilon (AGPAT5)
4. PA(a-13:0/i-24:0) + Cytidine triphosphate => CDP-DG(a-13:0/i-24:0) + Pyrophosphate; catalyst: Phosphatidate cytidylyltransferase 2 (CDS2); EC 2.7.7.41
5. CDP-DG(a-13:0/i-24:0) + Glycerol 3-phosphate => Cytidine monophosphate + PGP(a-13:0/i-24:0); catalyst: CDP-diacylglycerol--glycerol-3-phosphate 3-phosphatidyltransferase, mitochondrial (PGS1); EC 2.7.8.5
6. Water + PGP(a-13:0/i-24:0) => PG(a-13:0/i-24:0) + Phosphate; catalyst: Phosphatidylglycerophosphatase and protein-tyrosine phosphatase 1 (PTPMT1)
7. CDP-DG(i-18:0/i-18:0) + PG(a-13:0/i-24:0) => Cytidine monophosphate + CL(a-13:0/i-24:0/i-18:0/i-18:0); catalyst: Cardiolipin synthase (CRLS1)

Linked pathways
Glycolysis via Dihydroxyacetone phosphate

Proteins
Phosphatidate cytidylyltransferase 2 (CDS2, O95674); Cardiolipin synthase (CRLS1, Q9UJA2); CDP-diacylglycerol--glycerol-3-phosphate 3-phosphatidyltransferase, mitochondrial (PGS1, Q32NB8); Glycerol-3-phosphate acyltransferase 1, mitochondrial (GPAM, Q9HCL2); Glycerol-3-phosphate dehydrogenase [NAD(+)], cytoplasmic (GPD1, P21695); Phosphatidylglycerophosphatase and protein-tyrosine phosphatase 1 (PTPMT1, Q8WUK0); 1-acyl-sn-glycerol-3-phosphate acyltransferase epsilon (AGPAT5, Q9NUQ2)

Metabolites
Anteisotridecanoyl-CoA; CDP-DG(a-13:0/i-24:0); CDP-DG(i-18:0/i-18:0); CL(a-13:0/i-24:0/i-18:0/i-18:0); Coenzyme A; Cytidine monophosphate; Cytidine triphosphate; Dihydroxyacetone phosphate; Glycerol 3-phosphate; Hydrogen Ion; Isotetracosanoyl-CoA; LPA(a-13:0/0:0); NAD; NADH; PA(a-13:0/i-24:0); PG(a-13:0/i-24:0); PGP(a-13:0/i-24:0); Phosphate; Pyrophosphate; Water

References
PMID 16678169, PMID 21173190, PMID 22409430, PMID 18238778, PMID 16460752, PMID 24549054, PMID 7772607, PMID 14702039, PMID 17974005